One subsystem of Lactobacillus plantarum strain Lp813 (Tjmoutinho/Lactobacillus), a genome-scale metabolic model of Lactiplantibacillus plantarum: 18 reactions and 5 genes.
The model file names no subsystems; reactions are grouped by the subsystem or pathway that their identifiers have in BiGG, VMH, KEGG or MetaCyc, so a group may be only a fragment of its pathway.

reaction | equation | compartment | EC | gene rule | PMID
Dodecanoyl-[acyl-carrier protein]:malonyl-CoA C-acyltransferase(decarboxylating, oxoacyl- and enoyl-reducing) | NADH + 2 H+ + (2E)-Dodecenoyl-[acp] → NAD + Dodecanoyl-ACP | cytosol | 1.3.1.9, 2.3.1.86 | 1590_._485_._peg_._2730 | -
dodecanoyl-[acyl-carrier-protein]:malonyl-[acyl-carrier-protein] C-acyltransferase (decarboxylating) | Dodecanoyl-ACP + Malonyl-acyl-carrierprotein- → CO2 + 3-oxotetradecanoyl-acp + ACP | cytosol | 2.3.1.179, 2.3.1.180, 2.3.1.41 | (1590_._485_._peg_._2418 or 1590_._485_._peg_._2720) and 1590_._485_._peg_._2724 | -
[Acyl-carrier-protein] acetyltransferase | CoA + H+ + hexadecanoyl-acp ⇌ Palmitoyl-CoA + ACP | cytosol | - | 1590_._485_._peg_._2722 | -
Malonyl-CoA:[acyl-carrier-protein] S-malonyltransferase | H+ + Malonyl-CoA + ACP ⇌ CoA + Malonyl-acyl-carrierprotein- | cytosol | 2.3.1.39, 2.3.1.85, 2.3.1.86 | 1590_._485_._peg_._2722 | -
butyryl-[acyl-carrier protein]:malonyl-[acyl-carrier-protein] C-acyltransferase (decarboxylating) | Butyryl-ACP + Malonyl-acyl-carrierprotein- → CO2 + 3-Oxohexanoyl-[acp] + ACP | cytosol | 2.3.1.179, 2.3.1.180, 2.3.1.41 | (1590_._485_._peg_._2418 or 1590_._485_._peg_._2720) and 1590_._485_._peg_._2724 | -
acetyl-CoA:[acyl-carrier-protein] S-acetyltransferase | Acetyl-CoA + ACP ⇌ CoA + Acetyl-ACP | cytosol | 2.3.1.179, 2.3.1.180, 2.3.1.38 | (1590_._485_._peg_._2418 or 1590_._485_._peg_._2720) and 1590_._485_._peg_._2724 | -
Acyl-[acyl-carrier-protein]:malonyl-[acyl-carrier-protein] C-acyltransferase (decarboxylating) | Malonyl-acyl-carrierprotein- + Acetyl-ACP → CO2 + Acetoacetyl-ACP + ACP | cytosol | 2.3.1.179, 2.3.1.180, 2.3.1.41 | (1590_._485_._peg_._2418 or 1590_._485_._peg_._2720) and 1590_._485_._peg_._2724 | -
hexanoyl-[acyl-carrier protein]:malonyl-[acyl-carrier-protein] C-acyltransferase (decarboxylating) | H+ + Hexanoyl-ACP + Malonyl-acyl-carrierprotein- → CO2 + 3-oxooctanoyl-acp + ACP | cytosol | 2.3.1.179, 2.3.1.180, 2.3.1.41 | (1590_._485_._peg_._2418 or 1590_._485_._peg_._2720) and 1590_._485_._peg_._2724 | -
Decanoyl-[acyl-carrier protein]:malonyl-[acyl-carrier-protein] C-acyltransferase (decarboxylating) | Decanoyl-ACP + Malonyl-acyl-carrierprotein- → CO2 + 3-oxododecanoyl-acp + ACP | cytosol | 2.3.1.179, 2.3.1.180, 2.3.1.41 | (1590_._485_._peg_._2418 or 1590_._485_._peg_._2720) and 1590_._485_._peg_._2724 | -
Tetradecanoyl-[acyl-carrier protein]:malonyl-[acyl-carrier-protein] C-acyltransferase (decarboxylating) | Myristoyl-ACP + Malonyl-acyl-carrierprotein- → CO2 + 3-oxohexadecanoyl-acp + ACP | cytosol | 2.3.1.179, 2.3.1.180, 2.3.1.41 | (1590_._485_._peg_._2418 or 1590_._485_._peg_._2720) and 1590_._485_._peg_._2724 | -
Octanoyl-[acyl-carrier protein]:malonyl-[acyl-carrier-protein] C-acyltransferase (decarboxylating) | Octanoyl-ACP + Malonyl-acyl-carrierprotein- → CO2 + 3-oxodecanoyl-acp + ACP | cytosol | 2.3.1.179, 2.3.1.180, 2.3.1.41 | (1590_._485_._peg_._2418 or 1590_._485_._peg_._2720) and 1590_._485_._peg_._2724 | -
Decanoyl-[acyl-carrier protein]:malonyl-CoA C-acyltransferase(decarboxylating, oxoacyl- and enoyl-reducing) | NADH + 2 H+ + (2E)-Decenoyl-[acp] → NAD + Decanoyl-ACP | cytosol | 1.3.1.9, 2.3.1.86 | 1590_._485_._peg_._2730 | -
Butyryl-[acyl-carrier protein]:malonyl-CoA C-acyltransferase(decarboxylating, oxoacyl- and enoyl-reducing) | NADH + 2 H+ + But-2-enoyl-[acyl-carrier protein] → NAD + Butyryl-ACP | cytosol | 1.3.1.9, 2.3.1.86 | 1590_._485_._peg_._2730 | -
rxn07579 | NADH + H+ + (2E)-Octadecenoyl-[acp] ⇌ NAD + Stearoyl-[acyl-carrier protein] | cytosol | 1.3.1.-, 1.3.1.9 | 1590_._485_._peg_._2730 | -
Octanoyl-[acyl-carrier protein]:malonyl-CoA C-acyltransferase(decarboxylating, oxoacyl- and enoyl-reducing) | NADH + H+ + (2E)-Octenoyl-[acp] → NAD + Octanoyl-ACP | cytosol | 1.3.1.9, 2.3.1.86 | 1590_._485_._peg_._2730 | -
Hexadecanoyl-[acyl-carrier protein]:malonyl-CoA C-acyltransferase(decarboxylating, oxoacyl- and enoyl-reducing) | NADH + H+ + (2E)-Hexadecenoyl-[acp] → NAD + hexadecanoyl-acp | cytosol | 1.3.1.9, 2.3.1.86 | 1590_._485_._peg_._2730 | -
Tetradecanoyl-[acyl-carrier protein]:malonyl-CoA C-acyltransferase(decarboxylating, oxoacyl- and enoyl-reducing) | NADH + 2 H+ + (2E)-Tetradecenoyl-[acp] → NAD + Myristoyl-ACP | cytosol | 1.3.1.9, 2.3.1.86 | 1590_._485_._peg_._2730 | -
Hexanoyl-[acyl-carrier protein]:malonyl-CoA C-acyltransferase(decarboxylating, oxoacyl- and enoyl-reducing) | NADH + H+ + (2E)-Hexenoyl-[acp] → NAD + Hexanoyl-ACP | cytosol | 1.3.1.9, 2.3.1.86 | 1590_._485_._peg_._2730 | -

Genes: 1590_._485_._peg_._2418, 1590_._485_._peg_._2720, 1590_._485_._peg_._2724, 1590_._485_._peg_._2730, 1590_._485_._peg_._2722

Subsystem: Fatty acid biosynthesis